Terpenoid backbone biosynthesis in Gemmiger sp. An50
Subsystem of 1965639.0 (lanl/friendlyNets), a genome-scale metabolic model of Gemmiger sp. An50. It holds 11 reactions and 6 genes.
The model file names no subsystems; reactions are grouped by the subsystem or pathway that their identifiers have in BiGG, VMH, KEGG or MetaCyc, so a group may be only a fragment of its pathway.

1. 1-Deoxy-D-xylulose-5-phosphate isomeroreductase (rxn03958_c0), EC 1.1.1.267
   2-C-methyl-D-erythritol4-phosphate + NADP ⇌ 1-deoxy-D-xylulose5-phosphate + NADPH + H+  (cytosol)
   Genes: WP_087181428.1

2. CTP: 2-C-Methyl-D-erythritol 4-phosphate cytidylyltransferase (rxn03907_c0), EC 2.7.7.60
   CTP + 2-C-methyl-D-erythritol4-phosphate → PPi + 4--cytidine5-diphospho-2-C-methyl-D-erythritol  (cytosol)

3. ATP:4-(Cytidine 5'-diphospho)-2-C-methyl-D-erythritol 2-phosphotransferase (rxn03908_c0), EC 2.7.1.148
   4--cytidine5-diphospho-2-C-methyl-D-erythritol + ATP → ADP + H+ + 2-phospho-4--cytidine5-diphospho-2-C-methyl-D-erythritol  (cytosol)
   Genes: WP_087181661.1

4. 2-Phospho-4-(cytidine 5'-diphospho)-2-C-methyl-D-erythritol CMP-lyase (cyclizing) (rxn03910_c0), EC 4.6.1.12
   2-phospho-4--cytidine5-diphospho-2-C-methyl-D-erythritol ⇌ 2-C-methyl-D-erythritol2-4-cyclodiphosphate + CMP  (cytosol)
   Genes: WP_087182211.1

5. (E)-4-hydroxy-3-methylbut-2-en-1-yl-diphosphate:oxidized ferredoxinoxidoreductase (hydrating) (rxn14070_c0), EC 1.17.7.1
   2 H+ + 2-C-methyl-D-erythritol2-4-cyclodiphosphate + 2 Reducedferredoxin → H2O + 1-Hydroxy-2-methyl-2-butenyl 4-diphosphate + 2 Oxidizedferredoxin  (cytosol)

6. 1-hydroxy-2-methyl-2-(E)-butenyl 4-diphosphate reductase (dmpp) (rxn08352_c0), EC 1.17.1.2
   1-Hydroxy-2-methyl-2-butenyl 4-diphosphate + NADH + H+ → DMAPP + H2O + NAD  (cytosol)
   Genes: WP_087180797.1

7. Dimethylallyl-diphosphate:isopentenyl-diphosphate (rxn01213_c0), EC 2.5.1.1
   Isopentenyldiphosphate + DMAPP → PPi + H+ + Geranyldiphosphate  (cytosol)

8. Geranyl-diphosphate:isopentenyl-diphosphate geranyltrans-transferase (rxn01466_c0), EC 2.5.1.10
   Geranyldiphosphate + Isopentenyldiphosphate → PPi + H+ + Farnesyldiphosphate  (cytosol)
   Genes: WP_242962393.1

9. (2E,6E)-farnesyl-diphosphate:isopentenyl-diphosphate farnesyltranstransferase (adding 4 isopentenyl units) (rxn16108_c0), EC 2.5.1.30
   4 Isopentenyldiphosphate + Farnesyldiphosphate → 4 PPi + 4 H+ + all-trans-Heptaprenyl diphosphate  (cytosol)
   Genes: WP_087182382.1

10. isopentenyl-diphosphate:NAD(P)+ oxidoreductase (rxn04113_c0), EC 1.17.1.2
   NADPH + H+ + 1-Hydroxy-2-methyl-2-butenyl 4-diphosphate → H2O + NADP + Isopentenyldiphosphate  (cytosol)
   Genes: WP_087180797.1

11. (2E,6E)-farnesyl-diphosphate:isopentenyl-diphosphate cistransferase (adding 8 isopentenyl units) (rxn04308_c0), EC 2.5.1.31
   7 Isopentenyldiphosphate + trans,trans,cis-Geranylgeranyl diphosphate → 7 PPi + 7 H+ + Bactoprenyl diphosphate  (cytosol)

Genes: WP_087181428.1, WP_087182211.1, WP_087181661.1, WP_087180797.1, WP_242962393.1, WP_087182382.1